1496.3081.PATRIC.KEGGprot.bhi (csbl/cdifficile_diet_interactions): D-Arginine and D-ornithine metabolism
Organism: an organism or community that the file does not name
4 reactions and 4 genes.
The model file names no subsystems; reactions are grouped by the subsystem or pathway that their identifiers have in BiGG, VMH, KEGG or MetaCyc, so a group may be only a fragment of its pathway.
The model names genes by KEGG entries, such as cdf:CD630_04480. These are probably homologs, not this organism's own genes.

1. Ornithine Racemase (rxn00472_c), EC 5.1.1.10, 5.1.1.12, 5.1.1.9
   Ornithine <-> D-Ornithine  (cytosol)
   Genes: cdf:CD630_04480

2. D-Ornithine 4,5-aminomutase (rxn01780_c), EC 5.4.3.5
   D-Ornithine <-> 2,4-Diaminopentanoate  (cytosol)
   Genes: cdf:CD630_04450 or cdc:CD196_0403

3. D-Threo-2,4-Diaminopentanoate:Nadp+ Oxidoreductase(Deaminating) (rxn02931_c), EC 1.4.1.12
   H2O + NADP + 2,4-Diaminopentanoate <-> 2-Amino-4-oxopentanoate + NADPH + NH3 + H+  (cytosol)
   Genes: cdf:CD630_04420

4. D-threo-2,4-diaminopentanoate:NAD+ oxidoreductase (deaminating) (rxn02930_c), EC 1.4.1.12
   H2O + NAD + 2,4-Diaminopentanoate <-> NADH + NH3 + H+ + 2-Amino-4-oxopentanoate  (cytosol)
   Genes: cdf:CD630_04420